Carbon fixation in photosynthetic organisms - Listeria monocytogenes SLCC2755 (serotype 1/2b)
KEGG pathway lmw00710
Organism: Listeria monocytogenes SLCC2755 (serotype 1/2b) (Prokaryotes > Bacteria > Bacilli > Listeria)
Derived from the reference map by orthology, which does not show that the pathway is active here.
Class: Metabolism > Energy metabolism

Reductive pentose phosphate cycle (Calvin cycle) (module M00165, partly present):
1. CO2 + D-Ribulose 1,5-bisphosphate => 3-Phospho-D-glycerate. Reaction R00024. No gene is listed for this step.
2. 3-Phospho-D-glycerate => 3-Phospho-D-glyceroyl phosphate. ATP + 3-Phospho-D-glycerate <=> ADP + 3-Phospho-D-glyceroyl phosphate (R01512, EC 2.7.2.3). Catalysed by phosphoglycerate kinase: pgk (LMOSLCC2755_2462).
3. 3-Phospho-D-glyceroyl phosphate => D-Glyceraldehyde 3-phosphate. D-Glyceraldehyde 3-phosphate + Orthophosphate + NAD+ <=> 3-Phospho-D-glyceroyl phosphate + NADH + H+ (R01061, EC 1.2.1.12). Catalysed by glyceraldehyde 3-phosphate dehydrogenase (phosphorylating): gap (LMOSLCC2755_2463).
4. D-Glyceraldehyde 3-phosphate <=> Glycerone phosphate (R01015, EC 5.3.1.1). Catalysed by triosephosphate isomerase (TIM): tpiA-1 (LMOSLCC2755_0347), tpi (LMOSLCC2755_2461).
5. D-Glyceraldehyde 3-phosphate + Glycerone phosphate => D-Fructose 1,6-bisphosphate. D-Fructose 1,6-bisphosphate <=> Glycerone phosphate + D-Glyceraldehyde 3-phosphate (R01068, EC 4.1.2.13). Catalysed by fructose-bisphosphate aldolase, class II: LMOSLCC2755_0361, LMOSLCC2755_2199, LMOSLCC2755_2200.
6. D-Fructose 1,6-bisphosphate => D-Fructose 6-phosphate. D-Fructose 1,6-bisphosphate + H2O <=> D-Fructose 6-phosphate + Orthophosphate (R00762, EC 3.1.3.11). Catalysed by fructose-1,6-bisphosphatase III: fbp (LMOSLCC2755_0828).
7. D-Fructose 6-phosphate + D-Glyceraldehyde 3-phosphate <=> D-Erythrose 4-phosphate + D-Xylulose 5-phosphate (R01067, EC 2.2.1.1). Catalysed by transketolase: tkt-3 (LMOSLCC2755_2680), tkt-1 (LMOSLCC2755_0343), tkt-2 (LMOSLCC2755_1308), LMOSLCC2755_1034, LMOSLCC2755_1035.
8. D-Erythrose 4-phosphate + Glycerone phosphate => Sedoheptulose 1,7-bisphosphate. Sedoheptulose 1,7-bisphosphate <=> Glycerone phosphate + D-Erythrose 4-phosphate (R01829, EC 4.1.2.13). Catalysed by fructose-bisphosphate aldolase, class II: LMOSLCC2755_0361, LMOSLCC2755_2199, LMOSLCC2755_2200.
9. From the product of step 7: D-Erythrose 4-phosphate + D-Fructose 6-phosphate => Sedoheptulose 7-phosphate + D-Glyceraldehyde 3-phosphate. Sedoheptulose 7-phosphate + D-Glyceraldehyde 3-phosphate <=> D-Erythrose 4-phosphate + D-Fructose 6-phosphate (R08575, EC 2.2.1.2). Catalysed by transaldolase: talC-1 (LMOSLCC2755_0344), talC-2 (LMOSLCC2755_2766).
10. From the product of step 8: Sedoheptulose 1,7-bisphosphate => Sedoheptulose 7-phosphate. Reaction R01845. No gene is listed for this step.
11. Sedoheptulose 7-phosphate + D-Glyceraldehyde 3-phosphate <=> D-Ribose 5-phosphate + D-Xylulose 5-phosphate (R01641, EC 2.2.1.1). Catalysed by transketolase: tkt-3, tkt-1, tkt-2, LMOSLCC2755_1034, LMOSLCC2755_1035.
12. D-Ribose 5-phosphate <=> D-Ribulose 5-phosphate (R01056, EC 5.3.1.6). Catalysed by ribose 5-phosphate isomerase A: rpiA (LMOSLCC2755_0977); ribose 5-phosphate isomerase B: rpiB-3 (LMOSLCC2755_2682), rpiB-4 (LMOSLCC2755_2694), rpiB-1 (LMOSLCC2755_0346), rpiB-2 (LMOSLCC2755_0497).
13. From the product of step 11: D-Xylulose 5-phosphate => D-Ribulose 5-phosphate. D-Ribulose 5-phosphate <=> D-Xylulose 5-phosphate (R01529, EC 5.1.3.1). Catalysed by ribulose-phosphate 3-epimerase: rpe-3 (LMOSLCC2755_2679), LMOSLCC2755_2681, rpe-2 (LMOSLCC2755_1879), LMOSLCC2755_0498, rpe-1 (LMOSLCC2755_0504).
14. D-Ribulose 5-phosphate => D-Ribulose 1,5-bisphosphate. Reaction R01523. No gene is listed for this step.

Further reactions:
  Pyruvate => Phosphoenolpyruvate. ATP + Pyruvate + Orthophosphate <=> AMP + Phosphoenolpyruvate + Diphosphate (R00206, EC 2.7.9.1). Catalysed by pyruvate, orthophosphate dikinase: ppdK (LMOSLCC2755_1928).
